# Sulfur metabolism - Agarivorans sp. B2Z047
KEGG pathway agq00920
Organism: Agarivorans sp. B2Z047 (Prokaryotes > Bacteria > other Gammaproteobacteria > Agarivorans)
Genes are placed on KEGG's reference pathway by orthology. The organism may not use every step.
Class: Metabolism > Energy metabolism

## Assimilatory sulfate reduction, sulfate => H2S (module M00176, complete in this genome)
1. Sulfate <=> Adenylyl sulfate. ATP + Sulfate <=> Diphosphate + Adenylyl sulfate (R00529, EC 2.7.7.4). Catalysed by sulfate adenylyltransferase subunit 1: cysN (LQZ07_16085); sulfate adenylyltransferase subunit 2: cysD (LQZ07_16090).
2. Adenylyl sulfate => 3'-Phosphoadenylyl sulfate. ATP + Adenylyl sulfate <=> ADP + 3'-Phosphoadenylyl sulfate (R00509, EC 2.7.1.25). Catalysed by adenylylsulfate kinase: cysC (LQZ07_16075).
3. 3'-Phosphoadenylyl sulfate => Sulfite. Thioredoxin + 3'-Phosphoadenylyl sulfate <=> Thioredoxin disulfide + Sulfite + Adenosine 3',5'-bisphosphate (R02021, EC 1.8.4.8). Catalysed by phosphoadenosine phosphosulfate reductase: LQZ07_21705.
4. Sulfite <=> Hydrogen sulfide. Hydrogen sulfide + 3 NADP+ + 3 H2O <=> Sulfite + 3 NADPH + 3 H+ (R00858, EC 1.8.1.2). Catalysed by sulfite reductase (NADPH) flavoprotein alpha-component: LQZ07_21715; sulfite reductase (NADPH) hemoprotein beta-component: cysI (LQZ07_21710).

## Cysteine biosynthesis, serine => cysteine (module M00021, complete in this genome)
1. L-Serine => O-Acetyl-L-serine. L-Serine + Acetyl-CoA <=> O-Acetyl-L-serine + CoA (R00586, EC 2.3.1.30). Catalysed by serine O-acetyltransferase: cysE (LQZ07_01870), LQZ07_21815.
2. O-Acetyl-L-serine + Hydrogen sulfide => L-Cysteine. O-Acetyl-L-serine + Hydrogen sulfide <=> L-Cysteine + Acetate (R00897, EC 2.5.1.47). Catalysed by cysteine synthase: cysK (LQZ07_08400).

## Further reactions
* 3'-Phosphoadenylyl sulfate => Adenylyl sulfate. 3'-Phosphoadenylyl sulfate + H2O <=> Adenylyl sulfate + Orthophosphate (R00508, EC 3.1.3.7). Catalysed by 3'(2'), 5'-bisphosphate nucleotidase: cysQ (LQZ07_01635).
* O-Succinyl-L-homoserine + Hydrogen sulfide => Succinate + L-Homocysteine. O-Succinyl-L-homoserine + Hydrogen sulfide <=> L-Homocysteine + Succinate (R01288, EC 2.5.1.48). Catalysed by cystathionine gamma-synthase: metB (LQZ07_01950).
* Thiosulfate => Sulfite. Thiosulfate + Cyanide ion <=> Sulfite + Thiocyanate (R01931, EC 2.8.1.1). Catalysed by thiosulfate sulfurtransferase: glpE (LQZ07_01720).
* L-Homoserine => O-Succinyl-L-homoserine. Succinyl-CoA + L-Homoserine <=> CoA + O-Succinyl-L-homoserine (R01777, EC 2.3.1.46). Catalysed by homoserine O-succinyltransferase/O-acetyltransferase: metA (LQZ07_23115).

## Other genes on the map
* tauA (LQZ07_03165): taurine ABC transporter substrate-binding protein [K15551]
* LQZ07_03175: ABC transporter permease subunit [K15552]
* LQZ07_03170: ATP-binding cassette domain-containing protein [K10831; EC 7.6.2.7]

## Modules complete in this genome
* Cysteine biosynthesis, serine => cysteine (M00021)
* Assimilatory sulfate reduction, sulfate => H2S (M00176)
